L_acidophilus_NCFM (cumbof/muODE): poly(ribitol phosphate) wall teichoic acid biosynthesis I (B. subtilis)
Organism: an organism or community that the file does not name
5 reactions and 10 genes.

reaction | equation | compartment | EC | gene rule | PMID
ATP phosphohydrolase (protein-secreting) | H2O + ATP → Phosphate + H+ + ADP | cytosol | 7.1.2.2 | NC_006814_3_738 or NC_006814_3_1363 or NC_006814_3_1559 or NC_006814_3_1772 or NC_006814_3_350 or NC_006814_3_485 or NC_006814_3_676 | -
UDP-N-acetyl-D-glucosamine 2-epimerase | H2O + UDP-N-acetylglucosamine → UDP + N-Acetyl-D-mannosamine | cytosol | 5.1.3.14 | - | -
UDP-N-acetyl-D-glucosamine 2-epimerase | UDP-N-acetylglucosamine ⇌ UDP-N-acetyl-D-mannosamine | cytosol | 5.1.3.14 | NC_006814_3_1636 or NC_006814_3_592 | -
N-acetyl-D-mannosamine N-acetylmannosaminohydrolase | H2O + UDP-N-acetyl-D-mannosamine → UDP + N-Acetyl-D-mannosamine | cytosol | 5.1.3.14 | NC_006814_3_1636 or NC_006814_3_592 | -
UDP-N-acetyl-D-glucosamine:undecaprenyl-phosphate N-acetyl-D-glucosamine phosphotransferase | UDP-N-acetylglucosamine + Undecaprenylphosphate ⇌ UMP + Undecaprenyl diphospho N-acetyl-glucosamine | cytosol | 2.7.8.33 | NC_006814_3_637 | -

Genes: NC_006814_3_738, NC_006814_3_1363, NC_006814_3_1559, NC_006814_3_1772, NC_006814_3_350, NC_006814_3_485, NC_006814_3_676, NC_006814_3_1636, NC_006814_3_592, NC_006814_3_637